Porphyrin metabolism - Lactococcus lactis subsp. lactis KF147
KEGG pathway llk00860
Organism: Lactococcus lactis subsp. lactis KF147 (Prokaryotes > Bacteria > Bacilli > Lactococcus)
Projected from a reference pathway through KEGG orthologs, so not all of it need apply to this organism.
Class: Metabolism > Metabolism of cofactors and vitamins

[Reactions]
* Protoporphyrin => Heme. Protoporphyrin + Fe2+ <=> Heme + 2 H+ (R00310, EC 4.98.1.1). Catalysed by protoporphyrin/coproporphyrin ferrochelatase: hemH (LLKF_1691).
* N1-(5-Phospho-alpha-D-ribosyl)-5,6-dimethylbenzimidazole => alpha-Ribazole. N1-(5-Phospho-alpha-D-ribosyl)-5,6-dimethylbenzimidazole + H2O <=> alpha-Ribazole + Orthophosphate (R04594, EC 3.1.3.73). Catalysed by alpha-ribazole phosphatase: cobC (LLKF_2013).
* Coproporphyrin III => Fe-coproporphyrin III. Fe-coproporphyrin III + 2 H+ <=> Coproporphyrin III + Fe2+ (R11329, EC 4.99.1.9). Catalysed by protoporphyrin/coproporphyrin ferrochelatase: hemH.
